860.19 (emmamglass/PATHGENN): D-Glutamine and D-glutamate metabolism
Organism: Fusobacterium periodonticum
4 reactions and 5 genes.
The model file names no subsystems; reactions are grouped by the subsystem or pathway that their identifiers have in BiGG, VMH, KEGG or MetaCyc, so a group may be only a fragment of its pathway.
The model names genes by KEGG entries, such as fpei:C4N17_06000. These are probably homologs, not this organism's own genes.

- L-Glutamate <=> D-Glutamate in the cytosol. Glutamate Racemase (EC 5.1.1.3), encoded by fpei:C4N17_06000 or fpei:C4N17_02290.
- UDP-N-acetylmuramoyl-L-alanine + D-Glutamate + ATP => UDP-N-acetylmuramoyl-L-alanyl-D-glutamate + ADP + Phosphate + H+ in the cytosol. UDP-N-acetylmuramoyl-L-alanine:D-glutamate ligase(ADP-forming) (EC 6.3.2.9), encoded by fpei:C4N17_11810.
- ATP + L-Alanine + UDP-MurNAc => ADP + Phosphate + H+ + UDP-N-acetylmuramoyl-L-alanine in the cytosol. UDP-N-acetylmuramate:L-alanine ligase (ADP-forming) (EC 6.3.2.8), encoded by fpei:C4N17_11820.
- D-Glutamine + H2O => NH3 + D-Glutamate in the cytosol. D-Glutamine amidohydrolase (EC 3.5.1.2, 3.5.1.35, 3.5.1.38), encoded by fpei:C4N17_07255.